Reactions with no subsystem in an organism or community that the file does not name (part 1 of 6)
Subsystem of model_updatedBiggDatabase (BioSystemsUM/bit-analysis), a genome-scale metabolic model of an organism or community that the file does not name. It holds 795 reactions and 330 genes.

- ipdp h Isopentenyl diphosphate + dmpp h Dimethylallyl diphosphate => grdp h Geranyl diphosphate + ppi h Diphosphate in the chloroplast. dmpp h+ipdp h→grdp h+ppi h, encoded by WP_011098141.
- ipdp h Isopentenyl diphosphate + grdp h Geranyl diphosphate => ppi h Diphosphate + frdp h Farnesyl diphosphate in the chloroplast. grdp h+ipdp h→frdp h+ppi h, encoded by WP_011098141.
- ipdp h Isopentenyl diphosphate + frdp h Farnesyl diphosphate => ggdp h Geranylgeranyl diphosphate C20H33O7P2 + ppi h Diphosphate in the chloroplast. frdp h+ipdp h→ggdp h+ppi h, encoded by WP_011098141.
- 7 ipdp h Isopentenyl diphosphate + grdp h Geranyl diphosphate => npdp h All-trans-Nonaprenyl diphosphate + 7 ppi h Diphosphate in the chloroplast. grdp h+7.0ipdp h→7.0ppi h+npdp h, encoded by WP_004083792.
- h2o c H2O H2O + anhgm3p c N-Acetyl-D-glucosamine(anhydrous)N-Acetylmuramyl-tripeptide => anhm3p c 1,6-anhydrous-N-Acetylmuramyl-tripeptide + acgam c N-Acetyl-D-glucosamine in the cytosol. anhgm3p c+h2o c→acgam c+anhm3p c, encoded by WP_004091030.
- hd24710coa x (2E,4Z,7Z,10Z)-hexadecatetraenoyl-CoA + nadph x Nicotinamide adenine dinucleotide phosphate - reduced + h x H+ => hd3710coa x (3E,7Z,10Z)-hexadecatrienoyl-CoA + nadp x Nicotinamide adenine dinucleotide phosphate in the peroxisome/glyoxysome. h x+nadph x+hd24710coa x→nadp x+hd3710coa x, encoded by WP_004089628 or WP_004089106.
- 12dgr160 c 1,2-Diacyl-sn-glycerol (dihexadecanoyl, n-C16:0) + atp c ATP C10H12N5O13P3 => adp c ADP C10H12N5O10P2 + h c H+ + pa160 c 1,2-dihexadecanoyl-sn-glycerol 3-phosphate in the cytosol. 12dgr160 c+atp c→adp c+h c+pa160 c (EC 2.7.1.107), encoded by WP_004091057.
- hom L c L-Homoserine + nadp c Nicotinamide adenine dinucleotide phosphate <=> h c H+ + nadph c Nicotinamide adenine dinucleotide phosphate - reduced + aspsa c L-Aspartate 4-semialdehyde in the cytosol. hom L c+nadp c⇌aspsa c+h c+nadph c (EC 1.1.1.3), encoded by WP_012382659.
- aspsa c L-Aspartate 4-semialdehyde + pyr c Pyruvate => 23dhdp c 2,3-Dihydrodipicolinate + h c H+ + 2 h2o c H2O H2O in the cytosol. aspsa c+pyr c→23dhdp c+h c+2.0h2o c, encoded by WP_004089694.
- 23dhdp c 2,3-Dihydrodipicolinate + h c H+ + nadph c Nicotinamide adenine dinucleotide phosphate - reduced => thdp c 2,3,4,5-Tetrahydrodipicolinate + nadp c Nicotinamide adenine dinucleotide phosphate in the cytosol. 23dhdp c+h c+nadph c→nadp c+thdp c (EC 1.3.1.26), encoded by WP_011097632.
- nadp c Nicotinamide adenine dinucleotide phosphate + glyc3p c Glycerol 3-phosphate <=> h c H+ + nadph c Nicotinamide adenine dinucleotide phosphate - reduced + dhap c Dihydroxyacetone phosphate in the cytosol. glyc3p c+nadp c⇌dhap c+h c+nadph c (EC 1.1.1.94), encoded by WP_004572788.
- h c H+ + nadh c Nicotinamide adenine dinucleotide - reduced + dhap c Dihydroxyacetone phosphate => glyc3p c Glycerol 3-phosphate + nad c Nicotinamide adenine dinucleotide in the cytosol. dhap c+h c+nadh c→glyc3p c+nad c (EC 1.1.1.94, 1.1.1.8), encoded by WP_004572788.
- glyc3p c Glycerol 3-phosphate + ddcaACP c Dodecanoyl-ACP (n-C12:0ACP) => 1ddecg3p c 1-dodecanoyl-sn-glycerol 3-phosphate + ACP c Acyl carrier protein in the cytosol. ddcaACP c+glyc3p c→1ddecg3p c+ACP c (EC 2.3.1.15), no gene assigned.
- uacgam c UDP-N-acetyl-D-glucosamine + 3hmrsACP c (R)-3-Hydroxytetradecanoyl-[acyl-carrier protein] <=> ACP c Acyl carrier protein + u3aga c UDP-3-O-(3-hydroxytetradecanoyl)-N-acetylglucosamine in the cytosol. 3hmrsACP c+uacgam c⇌ACP c+u3aga c (EC 2.3.1.129), no gene assigned.
- accoa c Acetyl-CoA + ACP c Acyl carrier protein <=> acACP c Acetyl-ACP + coa c Coenzyme A in the cytosol. ACP c+accoa c⇌acACP c+coa c (EC 2.3.1.180, 2.3.1.179, 2.3.1.86, 2.3.1.85, 2.3.1.41, 2.3.1.38), no gene assigned.
- h c H+ + malACP c Malonyl-[acyl-carrier protein] + acACP c Acetyl-ACP => actACP c Acetoacetyl-ACP + co2 c CO2 CO2 + ACP c Acyl carrier protein in the cytosol. acACP c+h c+malACP c→ACP c+actACP c+co2 c (EC 2.3.1.180, 2.3.1.179, 2.3.1.86, 2.3.1.85, 2.3.1.41), encoded by WP_011098136.
- ACP c Acyl carrier protein + malcoa c Malonyl CoA C24H33N7O19P3S <=> malACP c Malonyl-[acyl-carrier protein] + coa c Coenzyme A in the cytosol. ACP c+malcoa c⇌coa c+malACP c (EC 2.3.1.86, 2.3.1.85, 2.3.1.39), no gene assigned.
- ppa c Propionate (n-C3:0) + atp c ATP C10H12N5O13P3 + coa c Coenzyme A => amp c AMP C10H12N5O7P + ppi c Diphosphate + ppcoa c Propanoyl-CoA in the cytosol. atp c+coa c+ppa c→amp c+ppcoa c+ppi c (EC 6.2.1.17), encoded by WP_004088285.
- oaa c Oxaloacetate + ppcoa c Propanoyl-CoA + h2o c H2O H2O => h c H+ + 2mcit c 2-Methylcitrate + coa c Coenzyme A in the cytosol. h2o c+oaa c+ppcoa c→2mcit c+coa c+h c (EC 2.3.3.5), encoded by WP_004087864.
- ocdca c Octadecanoate (n-C18:0) + atp c ATP C10H12N5O13P3 + coa c Coenzyme A <=> amp c AMP C10H12N5O7P + strcoa c Stearyl CoA n C180CoA C39H66N7O17P3S + ppi c Diphosphate in the cytosol. atp c+coa c+ocdca c⇌amp c+ppi c+strcoa c (EC 6.2.1.3), encoded by WP_011097553 or WP_004088285.
- h c H+ + nicrnt c Nicotinate D-ribonucleotide + atp c ATP C10H12N5O13P3 <=> dnad c Deamino-NAD+ + ppi c Diphosphate in the cytosol. atp c+h c+nicrnt c⇌dnad c+ppi c (EC 2.7.7.18, 2.7.7.1), encoded by WP_004088581.
- ppi c Diphosphate + h2o c H2O H2O => 2 pi c Phosphate + h c H+ in the cytosol. h2o c+ppi c→h c+2.0pi c (EC 3.6.1.1), encoded by WP_004084374 or WP_004088597 or WP_014607501.
- h c H+ + nadh c Nicotinamide adenine dinucleotide - reduced + 46dh25dohxn c 4S 4 6 Dihydroxy 2 5 dioxohexanoate C6H7O6 => 2ddglcn c 2-Dehydro-3-deoxy-D-gluconate + nad c Nicotinamide adenine dinucleotide in the cytosol. h c+nadh c+46dh25dohxn c→2ddglcn c+nad c, encoded by WP_012382419 or WP_004083473 or WP_004089628 or WP_004085289.
- uacmam c UDP-N-acetyl-D-mannosamine + 2 nad c Nicotinamide adenine dinucleotide + h2o c H2O H2O => 3 h c H+ + 2 nadh c Nicotinamide adenine dinucleotide - reduced + uacmamu c UDP-N-acetyl-D-mannosaminouronate in the cytosol. h2o c+2.0nad c+uacmam c→3.0h c+2.0nadh c+uacmamu c (EC 1.1.1.336), encoded by WP_004090155 or WP_004087335.
- 16 h c H+ + 11 nadph c Nicotinamide adenine dinucleotide phosphate - reduced + ibcoa c Isobutyryl-CoA + 6 malcoa c Malonyl CoA C24H33N7O19P3S => 6 co2 c CO2 CO2 + 11 nadp c Nicotinamide adenine dinucleotide phosphate + 5 h2o c H2O H2O + fa5 c Fatty acid (Iso-C16:1) + 7 coa c Coenzyme A in the cytosol. 16.0h c+6.0malcoa c+11.0nadph c+ibcoa c→6.0co2 c+7.0coa c+5.0h2o c+11.0nadp c+fa5 c (EC 2.3.1.41), no gene assigned.
- hdca c Hexadecanoate (n-C16:0) + atp c ATP C10H12N5O13P3 + coa c Coenzyme A <=> amp c AMP C10H12N5O7P + ppi c Diphosphate + pmtcoa c Palmitoyl-CoA (n-C16:0CoA) in the cytosol. atp c+coa c+hdca c⇌amp c+pmtcoa c+ppi c (EC 6.2.1.3), encoded by WP_011097553 or WP_004088285.
- h2o c H2O H2O + pmtcoa c Palmitoyl-CoA (n-C16:0CoA) => h c H+ + hdca c Hexadecanoate (n-C16:0) + coa c Coenzyme A in the cytosol. h2o c+pmtcoa c→coa c+h c+hdca c (EC 3.1.2.22, 3.1.2.2), encoded by WP_004088074.
- accoa c Acetyl-CoA + gly c Glycine <=> 2aobut c L-2-Amino-3-oxobutanoate + coa c Coenzyme A in the cytosol. accoa c+gly c⇌2aobut c+coa c (EC 2.3.1.37, 2.3.1.29), encoded by WP_004090644.
- nadp c Nicotinamide adenine dinucleotide phosphate + athr L c L-Allo-threonine <=> h c H+ + nadph c Nicotinamide adenine dinucleotide phosphate - reduced + 2aobut c L-2-Amino-3-oxobutanoate in the cytosol. athr L c+nadp c⇌2aobut c+h c+nadph c (EC 1.1.1.381), encoded by WP_004087583.
- h c H+ + nadph c Nicotinamide adenine dinucleotide phosphate - reduced + gthox c Oxidized glutathione => nadp c Nicotinamide adenine dinucleotide phosphate + 2 gthrd c Reduced glutathione in the cytosol. gthox c+h c+nadph c→2.0gthrd c+nadp c (EC 1.8.1.7), encoded by WP_004087874.
- h c H+ + nadh c Nicotinamide adenine dinucleotide - reduced + gthox c Oxidized glutathione <=> nad c Nicotinamide adenine dinucleotide + 2 gthrd c Reduced glutathione in the cytosol. gthox c+h c+nadh c⇌2.0gthrd c+nad c (EC 1.8.1.7), encoded by WP_004087874.
- h2o2 c Hydrogen peroxide + 2 gthrd c Reduced glutathione => gthox c Oxidized glutathione + 2 h2o c H2O H2O in the cytosol. 2.0gthrd c+h2o2 c→gthox c+2.0h2o c (EC 1.11.1.9), encoded by WP_004572911 or WP_172632657.
- grxox c Glutaredoxin (oxidized) + 2 gthrd c Reduced glutathione => gthox c Oxidized glutathione + grxrd c Glutaredoxin (reduced) in the cytosol. grxox c+2.0gthrd c→grxrd c+gthox c (EC 1.8.4.2), encoded by WP_004087527 or WP_004087414.
- paps c 3'-Phosphoadenylyl sulfate + grxrd c Glutaredoxin (reduced) => 2 h c H+ + pap c Adenosine 3',5'-bisphosphate + grxox c Glutaredoxin (oxidized) + so3 c Sulfite in the cytosol. grxrd c+paps c→grxox c+2.0h c+pap c+so3 c (EC 1.8.4.8), no gene assigned.
- accoa c Acetyl-CoA + 23 h c H+ + 16 nadph c Nicotinamide adenine dinucleotide phosphate - reduced + 8 malcoa c Malonyl CoA C24H33N7O19P3S => 8 co2 c CO2 CO2 + 16 nadp c Nicotinamide adenine dinucleotide phosphate + ocdca c Octadecanoate (n-C18:0) + 7 h2o c H2O H2O + 9 coa c Coenzyme A in the cytosol. accoa c+23.0h c+8.0malcoa c+16.0nadph c→8.0co2 c+9.0coa c+7.0h2o c+16.0nadp c+ocdca c (EC 2.3.1.41), no gene assigned.
- glutar c Glutarate + atp c ATP C10H12N5O13P3 + coa c Coenzyme A => pi c Phosphate + adp c ADP C10H12N5O10P2 + glutcoa c Glutaryl-CoA mitochondria in the cytosol. atp c+coa c+glutar c→adp c+pi c+glutcoa c (EC 6.2.1.6), encoded by WP_004090370.
- 2 ala D c D-Alanine + atp c ATP C10H12N5O13P3 <=> pi c Phosphate + adp c ADP C10H12N5O10P2 + h c H+ + alaala c D-Alanyl-D-alanine in the cytosol. 2.0ala D c+atp c⇌adp c+alaala c+h c+pi c (EC 6.3.2.4), encoded by WP_004090506.
- alaala c D-Alanyl-D-alanine + ugmd c UDP-N-acetylmuramoyl-L-alanyl-D-gamma-glutamyl-meso-2,6-diaminopimelate + atp c ATP C10H12N5O13P3 => pi c Phosphate + adp c ADP C10H12N5O10P2 + h c H+ + ugmda c UDP-N-acetylmuramoyl-L-alanyl-D-glutamyl-meso-2,6-diaminopimeloyl-D-alanyl-D-alanine in the cytosol. alaala c+atp c+ugmd c→adp c+h c+pi c+ugmda c (EC 6.3.2.10), encoded by WP_004090484.
- h c H+ + 2mahmp c 2-Methyl-4-amino-5-hydroxymethylpyrimidine diphosphate + 4mpetz c 4-Methyl-5-(2-phosphoethyl)-thiazole => thmmp c Thiamin monophosphate + ppi c Diphosphate in the cytosol. 2mahmp c+4mpetz c+h c→ppi c+thmmp c (EC 2.5.1.3), encoded by WP_004089901.
- ppi c Diphosphate + atp c ATP C10H12N5O13P3 <=> adp c ADP C10H12N5O10P2 + pppi c Inorganic triphosphate in the cytosol. atp c+ppi c⇌adp c+pppi c, encoded by WP_011098318.
- amp c AMP C10H12N5O7P + pppi c Inorganic triphosphate <=> adp c ADP C10H12N5O10P2 + ppi c Diphosphate in the cytosol. amp c+pppi c⇌adp c+ppi c (EC 2.7.4.3), encoded by WP_004087997.
- utp c UTP C9H11N2O15P3 + h c H+ + g1p c D-Glucose 1-phosphate <=> ppi c Diphosphate + udpg c UDPglucose in the cytosol. g1p c+h c+utp c⇌ppi c+udpg c (EC 2.7.7.64, 2.7.7.9), encoded by WP_004088424.
- ocdcea c Octadecenoate (n-C18:1) + atp c ATP C10H12N5O13P3 + coa c Coenzyme A <=> amp c AMP C10H12N5O7P + ppi c Diphosphate + odecoa c Octadecenoyl-CoA (n-C18:1CoA) in the cytosol. atp c+coa c+ocdcea c⇌amp c+odecoa c+ppi c, encoded by WP_011097553 or WP_004088285.
- h2o c H2O H2O + odecoa c Octadecenoyl-CoA (n-C18:1CoA) => h c H+ + ocdcea c Octadecenoate (n-C18:1) + coa c Coenzyme A in the cytosol. h2o c+odecoa c→coa c+h c+ocdcea c, encoded by WP_004088074.
- ppa c Propionate (n-C3:0) + atp c ATP C10H12N5O13P3 + coa c Coenzyme A => pi c Phosphate + adp c ADP C10H12N5O10P2 + ppcoa c Propanoyl-CoA in the cytosol. atp c+coa c+ppa c→adp c+pi c+ppcoa c (EC 6.2.1.13), encoded by WP_004088285.
- pi c Phosphate + atp c ATP C10H12N5O13P3 <=> adp c ADP C10H12N5O10P2 + ppi c Diphosphate in the cytosol. atp c+pi c⇌adp c+ppi c, encoded by WP_011098318.
- nmn c NMN C11H14N2O8P + h c H+ + atp c ATP C10H12N5O13P3 <=> nad c Nicotinamide adenine dinucleotide + ppi c Diphosphate in the cytosol. atp c+h c+nmn c⇌nad c+ppi c (EC 2.7.7.18, 2.7.7.1), encoded by WP_004088581.
- 4fe4s c [4Fe-4S] iron-sulfur cluster + h c H+ + nad c Nicotinamide adenine dinucleotide + 2 amet c S-Adenosyl-L-methionine + octapb c Octanoate (protein bound) => 2fe2s c [2Fe-2S] iron-sulfur cluster + nadh c Nicotinamide adenine dinucleotide - reduced + 2 met L c L-Methionine + 2 fe2 c Fe2+ mitochondria + 2 dad 5 c 5'-Deoxyadenosine + lipopb c Lipoate (protein bound) in the cytosol. 4fe4s c+2.0amet c+h c+nad c+octapb c→2fe2s c+2.0dad 5 c+2.0fe2 c+lipopb c+2.0met L c+nadh c, encoded by WP_004090539.
- 2fe2s c [2Fe-2S] iron-sulfur cluster + dtbt c Dethiobiotin + amet c S-Adenosyl-L-methionine => h c H+ + btn c Biotin + met L c L-Methionine + 2fe1s c [2Fe-1S] desulfurated iron-sulfur cluster + dad 5 c 5'-Deoxyadenosine in the cytosol. 2fe2s c+amet c+dtbt c→2fe1s c+btn c+dad 5 c+h c+met L c, encoded by WP_004087148.
- 2 h c H+ + nadh c Nicotinamide adenine dinucleotide - reduced + mlthf c 5,10-Methylenetetrahydrofolate => nad c Nicotinamide adenine dinucleotide + 5mthf c 5-Methyltetrahydrofolate in the cytosol. 2.0h c+mlthf c+nadh c→5mthf c+nad c (EC 1.5.1.20), encoded by WP_004090038.
- hcys L c L-Homocysteine + 5mthf c 5-Methyltetrahydrofolate => h c H+ + met L c L-Methionine + thf c 5,6,7,8-Tetrahydrofolate in the cytosol. 5mthf c+hcys L c→h c+met L c+thf c (EC 2.1.1.13), encoded by WP_004088273.
- h c H+ + 23dhb c 2,3-Dihydroxybenzoate + atp c ATP C10H12N5O13P3 => 23dhba c (2,3-Dihydroxybenzoyl)adenylate + ppi c Diphosphate in the cytosol. 23dhb c+atp c+h c→23dhba c+ppi c (EC 2.7.7.58), encoded by WP_011097553.
- fa6 c Fatty acid (iso-C16:0) + atp c ATP C10H12N5O13P3 + coa c Coenzyme A <=> amp c AMP C10H12N5O7P + ppi c Diphosphate + fa6coa c Iso C160 CoA C37H62N7O17P3S1 in the cytosol. atp c+coa c+fa6 c⇌amp c+ppi c+fa6coa c, encoded by WP_011097553 or WP_004088285.
- fa11 c Fatty acid (Iso-C17:0) + atp c ATP C10H12N5O13P3 + coa c Coenzyme A <=> amp c AMP C10H12N5O7P + fa11coa c Iso C170 CoA C38H64N7O17P3S1 + ppi c Diphosphate in the cytosol. atp c+coa c+fa11 c⇌amp c+ppi c+fa11coa c, encoded by WP_011097553 or WP_004088285.
- fa10 c Fatty acid (Anteiso-C17:1) + atp c ATP C10H12N5O13P3 + coa c Coenzyme A <=> amp c AMP C10H12N5O7P + ppi c Diphosphate + fa10coa c Anteiso C171 CoA C38H62N7O17P3S1 in the cytosol. atp c+coa c+fa10 c⇌amp c+ppi c+fa10coa c, encoded by WP_011097553 or WP_004088285.
- fa1 c Fatty acid (Iso-C14:0) + atp c ATP C10H12N5O13P3 + coa c Coenzyme A <=> amp c AMP C10H12N5O7P + fa1coa c Iso C140 CoA C35H58N7O17P3S1 + ppi c Diphosphate in the cytosol. atp c+coa c+fa1 c⇌amp c+ppi c+fa1coa c, encoded by WP_011097553 or WP_004088285.
- atp c ATP C10H12N5O13P3 + fa5 c Fatty acid (Iso-C16:1) + coa c Coenzyme A <=> amp c AMP C10H12N5O7P + ppi c Diphosphate + fa5coa c Iso C161 CoA C37H60N7O17P3S1 in the cytosol. atp c+coa c+fa5 c⇌amp c+ppi c+fa5coa c, encoded by WP_011097553 or WP_004088285.
- atp c ATP C10H12N5O13P3 + fa9 c Fatty acid (Iso-C17:1) + coa c Coenzyme A <=> amp c AMP C10H12N5O7P + ppi c Diphosphate + fa9coa c Iso C171 CoA C38H62N7O17P3S1 in the cytosol. atp c+coa c+fa9 c⇌amp c+ppi c+fa9coa c, encoded by WP_011097553 or WP_004088285.
- orot5p c Orotidine 5'-phosphate + ppi c Diphosphate <=> prpp c 5-Phospho-alpha-D-ribose 1-diphosphate + orot c Orotate C5H3N2O4 in the cytosol. orot5p c+ppi c⇌orot c+prpp c (EC 2.4.2.10), encoded by WP_004087761.
- nac c Nicotinate + prpp c 5-Phospho-alpha-D-ribose 1-diphosphate + atp c ATP C10H12N5O13P3 + h2o c H2O H2O => pi c Phosphate + adp c ADP C10H12N5O10P2 + nicrnt c Nicotinate D-ribonucleotide + ppi c Diphosphate in the cytosol. atp c+h2o c+nac c+prpp c→adp c+nicrnt c+pi c+ppi c (EC 6.3.4.21), encoded by WP_011097631.
- orn__L_c_L Ornithine C5H13N2O2 + cbp c Carbamoyl phosphate <=> pi c Phosphate + h c H+ + citr L c L-Citrulline in the cytosol. cbp c+orn L c⇌citr L c+h c+pi c (EC 2.1.3.3), encoded by WP_004087894.
- citr L c L-Citrulline + asp L c L-Aspartate + atp c ATP C10H12N5O13P3 => amp c AMP C10H12N5O7P + argsuc c N(omega)-(L-Arginino)succinate + h c H+ + ppi c Diphosphate in the cytosol. asp L c+atp c+citr L c→amp c+argsuc c+h c+ppi c (EC 6.3.4.5), encoded by WP_011097576.
- argsuc c N(omega)-(L-Arginino)succinate <=> arg L c L-Arginine + fum c Fumarate in the cytosol. argsuc c⇌arg L c+fum c (EC 4.3.2.1), encoded by WP_004087890.
- trnaarg c TRNA(Arg) + arg L c L-Arginine + atp c ATP C10H12N5O13P3 => amp c AMP C10H12N5O7P + argtrna c L-Arginyl-tRNA(Arg) + ppi c Diphosphate in the cytosol. arg L c+atp c+trnaarg c→amp c+argtrna c+ppi c (EC 6.1.1.19), encoded by WP_011097507.
- fa12 c Fatty acid (Anteiso-C17:0) + atp c ATP C10H12N5O13P3 + coa c Coenzyme A <=> amp c AMP C10H12N5O7P + fa12coa c Anteiso C170 CoA C38H64N7O17P3S1 + ppi c Diphosphate in the cytosol. atp c+coa c+fa12 c⇌amp c+ppi c+fa12coa c, encoded by WP_011097553 or WP_004088285.
- fa3 c Fatty acid (Iso-C15:0) + atp c ATP C10H12N5O13P3 + coa c Coenzyme A <=> amp c AMP C10H12N5O7P + fa3coa c Iso C150 CoA C36H60N7O17P3S1 + ppi c Diphosphate in the cytosol. atp c+coa c+fa3 c⇌amp c+ppi c+fa3coa c, encoded by WP_011097553 or WP_004088285.
- atp c ATP C10H12N5O13P3 + fa4 c Fatty acid (Anteiso-C15:0) + coa c Coenzyme A <=> amp c AMP C10H12N5O7P + ppi c Diphosphate + fa4coa c Anteiso C150 CoA C36H60N7O17P3S1 in the cytosol. atp c+coa c+fa4 c⇌amp c+ppi c+fa4coa c, encoded by WP_011097553 or WP_004088285.
- dcamp c N6-(1,2-Dicarboxyethyl)-AMP <=> amp c AMP C10H12N5O7P + fum c Fumarate in the cytosol. dcamp c⇌amp c+fum c (EC 4.3.2.2), encoded by WP_004088043.
- 25aics c (S)-2-[5-Amino-1-(5-phospho-D-ribosyl)imidazole-4-carboxamido]succinate <=> aicar c 5-Amino-1-(5-Phospho-D-ribosyl)imidazole-4-carboxamide + fum c Fumarate in the cytosol. 25aics c⇌aicar c+fum c (EC 4.3.2.2), encoded by WP_004088043.
- aicar c 5-Amino-1-(5-Phospho-D-ribosyl)imidazole-4-carboxamide + 10fthf c 10-Formyltetrahydrofolate <=> thf c 5,6,7,8-Tetrahydrofolate + fprica c 5-Formamido-1-(5-phospho-D-ribosyl)imidazole-4-carboxamide in the cytosol. 10fthf c+aicar c⇌fprica c+thf c (EC 2.1.2.3), encoded by WP_004089506.
- imp c IMP C10H11N4O8P + h2o c H2O H2O <=> fprica c 5-Formamido-1-(5-phospho-D-ribosyl)imidazole-4-carboxamide in the cytosol. h2o c+imp c⇌fprica c (EC 3.5.4.10, 2.1.2.3), encoded by WP_004089506.
- gar c N1-(5-Phospho-D-ribosyl)glycinamide + 10fthf c 10-Formyltetrahydrofolate <=> h c H+ + thf c 5,6,7,8-Tetrahydrofolate + fgam c N2-Formyl-N1-(5-phospho-D-ribosyl)glycinamide in the cytosol. 10fthf c+gar c⇌fgam c+h c+thf c (EC 2.1.2.2), encoded by WP_004088715.
- atp c ATP C10H12N5O13P3 + fgam c N2-Formyl-N1-(5-phospho-D-ribosyl)glycinamide + h2o c H2O H2O + gln L c L-Glutamine => pi c Phosphate + adp c ADP C10H12N5O10P2 + fpram c 2-(Formamido)-N1-(5-phospho-D-ribosyl)acetamidine + h c H+ + glu L c L-Glutamate in the cytosol. atp c+fgam c+gln L c+h2o c→adp c+fpram c+glu L c+h c+pi c (EC 6.3.5.3), encoded by WP_011097732.
- fpram c 2-(Formamido)-N1-(5-phospho-D-ribosyl)acetamidine + atp c ATP C10H12N5O13P3 => pi c Phosphate + adp c ADP C10H12N5O10P2 + 2 h c H+ + air c 5-amino-1-(5-phospho-D-ribosyl)imidazole in the cytosol. atp c+fpram c→adp c+air c+2.0h c+pi c (EC 6.3.3.1), encoded by WP_011098163.
- air c 5-amino-1-(5-phospho-D-ribosyl)imidazole + h2o c H2O H2O => pi c Phosphate + 4ahmmp c 4-Amino-5-hydroxymethyl-2-methylpyrimidine + gcald c Glycolaldehyde + 0.5 o2 c O2 O2 in the cytosol. air c+h2o c→4ahmmp c+gcald c+0.5o2 c+pi c, encoded by WP_172632654.
- 4ahmmp c 4-Amino-5-hydroxymethyl-2-methylpyrimidine + atp c ATP C10H12N5O13P3 => adp c ADP C10H12N5O10P2 + h c H+ + 4ampm c 4-Amino-2-methyl-5-phosphomethylpyrimidine in the cytosol. 4ahmmp c+atp c→4ampm c+adp c+h c (EC 2.7.1.49), encoded by WP_004088681.
- 4ampm c 4-Amino-2-methyl-5-phosphomethylpyrimidine + atp c ATP C10H12N5O13P3 => adp c ADP C10H12N5O10P2 + 2mahmp c 2-Methyl-4-amino-5-hydroxymethylpyrimidine diphosphate in the cytosol. 4ampm c+atp c→2mahmp c+adp c (EC 2.7.4.7), encoded by WP_004088681.
- 2mahmp c 2-Methyl-4-amino-5-hydroxymethylpyrimidine diphosphate + h2o c H2O H2O => pi c Phosphate + h c H+ + 4ampm c 4-Amino-2-methyl-5-phosphomethylpyrimidine in the cytosol. 2mahmp c+h2o c→4ampm c+h c+pi c, encoded by WP_004083752.
- h c H+ + malACP c Malonyl-[acyl-carrier protein] => co2 c CO2 CO2 + acACP c Acetyl-ACP in the cytosol. h c+malACP c→acACP c+co2 c (EC 4.1.1.87), encoded by WP_011098136.
- h c H+ + malACP c Malonyl-[acyl-carrier protein] + cddec5eACP c Cis-dodec-5-enoyl-[acyl-carrier protein] (n-C12:1) => co2 c CO2 CO2 + ACP c Acyl carrier protein + 3ocmrs7eACP c 3-oxo-cis-myristol-7-eoyl-[acyl-carrier protein] in the cytosol. cddec5eACP c+h c+malACP c→3ocmrs7eACP c+ACP c+co2 c (EC 2.3.1.41), encoded by WP_011098136.
- h c H+ + nadph c Nicotinamide adenine dinucleotide phosphate - reduced + 3ocmrs7eACP c 3-oxo-cis-myristol-7-eoyl-[acyl-carrier protein] => 3hcmrs7eACP c (R)-3-hydroxy-cis-myristol-7-eoyl-[acyl-carrier protein] + nadp c Nicotinamide adenine dinucleotide phosphate in the cytosol. 3ocmrs7eACP c+h c+nadph c→3hcmrs7eACP c+nadp c (EC 1.1.1.100), encoded by WP_004087583 or WP_012382419 or WP_004083473 or WP_004089628 or WP_004089106 or WP_004085289.
- 3hcmrs7eACP c (R)-3-hydroxy-cis-myristol-7-eoyl-[acyl-carrier protein] => t3c7mrseACP c Trans-3-cis-7-myristoleoyl-[acyl-carrier protein] + h2o c H2O H2O in the cytosol. 3hcmrs7eACP c→h2o c+t3c7mrseACP c (EC 4.2.1.61), encoded by WP_004088753 or WP_004089335.
- nadp c Nicotinamide adenine dinucleotide phosphate + g6p c D-Glucose 6-phosphate <=> h c H+ + nadph c Nicotinamide adenine dinucleotide phosphate - reduced + 6pgl c 6-phospho-D-glucono-1,5-lactone in the cytosol. g6p c+nadp c⇌6pgl c+h c+nadph c (EC 1.1.1.363, 1.1.1.49), encoded by WP_004089298.
- h c H+ + amet c S-Adenosyl-L-methionine => co2 c CO2 CO2 + ametam c S-Adenosylmethioninamine in the cytosol. amet c+h c→ametam c+co2 c (EC 4.1.1.50), encoded by WP_004087867.
- 15dap c 1,5-Diaminopentane + ametam c S-Adenosylmethioninamine => na15dap c N-3-aminopropyl-1,5-diaminopentane + h c H+ + 5mta c 5-Methylthioadenosine in the cytosol. 15dap c+ametam c→5mta c+h c+na15dap c (EC 2.5.1.16), encoded by WP_004087589.
- 2 h c H+ + 2 o2s c Superoxide anion => h2o2 c Hydrogen peroxide + o2 c O2 O2 in the cytosol. 2.0h c+2.0o2s c⇌h2o2 c+o2 c (EC 1.15.1.1), encoded by WP_004087549 or WP_004572877. Closed in the default model.
- h2o2 c Hydrogen peroxide + met L c L-Methionine => metox R c L methionine R oxide C5H11NO3S + h2o c H2O H2O in the cytosol. h2o2 c+met L c→h2o c+metox R c, encoded by WP_004088178.
- metox R c L methionine R oxide C5H11NO3S + trdrd c Reduced thioredoxin => met L c L-Methionine + trdox c Oxidized thioredoxin + h2o c H2O H2O in the cytosol. trdrd c+metox R c→h2o c+met L c+trdox c, encoded by WP_004088178.
- met L c L-Methionine + atp c ATP C10H12N5O13P3 + h2o c H2O H2O => pi c Phosphate + ppi c Diphosphate + amet c S-Adenosyl-L-methionine in the cytosol. atp c+h2o c+met L c→amet c+pi c+ppi c (EC 2.5.1.6), encoded by WP_004089874.
- 8aonn c 8-Amino-7-oxononanoate + amet c S-Adenosyl-L-methionine <=> dann c 7,8-Diaminononanoate + amob c S-Adenosyl-4-methylthio-2-oxobutanoate in the cytosol. 8aonn c+amet c⇌amob c+dann c (EC 2.6.1.62), encoded by WP_004089531 or WP_004089174 or WP_012382421.
- dann c 7,8-Diaminononanoate + co2 c CO2 CO2 + atp c ATP C10H12N5O13P3 => pi c Phosphate + adp c ADP C10H12N5O10P2 + 3 h c H+ + dtbt c Dethiobiotin in the cytosol. atp c+co2 c+dann c→adp c+dtbt c+3.0h c+pi c (EC 6.3.3.3), encoded by WP_004088506.
- dtbt c Dethiobiotin + 2 s c Sulfur => h c H+ + btn c Biotin + h2s c Hydrogen sulfide in the cytosol. dtbt c+2.0s c→btn c+h c+h2s c (EC 2.8.1.6), encoded by WP_004087148.
- suchms c O-Succinyl-L-homoserine + h2s c Hydrogen sulfide <=> hcys L c L-Homocysteine + succ c Succinate in the cytosol. h2s c+suchms c⇌hcys L c+succ c (EC 2.5.1.48), encoded by WP_004088196.
- ahcys c S-Adenosyl-L-homocysteine + h2o c H2O H2O <=> hcys L c L-Homocysteine + adn c Adenosine in the cytosol. ahcys c+h2o c⇌adn c+hcys L c (EC 3.3.1.1), encoded by WP_004089347.
- adn c Adenosine + atp c ATP C10H12N5O13P3 => amp c AMP C10H12N5O7P + adp c ADP C10H12N5O10P2 + h c H+ in the cytosol. adn c+atp c→adp c+amp c+h c (EC 2.7.1.20, 2.7.1.74), encoded by WP_004087997.
- h c H+ + nadph c Nicotinamide adenine dinucleotide phosphate - reduced + ogmeACP c 3-Oxo-glutaryl-[acyl-carrier protein] methyl ester => nadp c Nicotinamide adenine dinucleotide phosphate + hgmeACP c 3-Hydroxyglutaryl-[acyl-carrier protein] methyl ester in the cytosol. h c+nadph c+ogmeACP c→hgmeACP c+nadp c, encoded by WP_004087583 or WP_012382419 or WP_004083473 or WP_004089628 or WP_004089106 or WP_004085289.
- hgmeACP c 3-Hydroxyglutaryl-[acyl-carrier protein] methyl ester => egmeACP c Enoylglutaryl-[acyl-carrier protein] methyl ester + h2o c H2O H2O in the cytosol. hgmeACP c→egmeACP c+h2o c (EC 4.2.1.59), encoded by WP_004089335.
- actACP c Acetoacetyl-ACP + h c H+ + nadph c Nicotinamide adenine dinucleotide phosphate - reduced <=> nadp c Nicotinamide adenine dinucleotide phosphate + 3haACP c (3R)-3-Hydroxyacyl-[acyl-carrier protein] in the cytosol. actACP c+h c+nadph c⇌3haACP c+nadp c (EC 1.1.1.100), encoded by WP_004087583 or WP_012382419 or WP_004083473 or WP_004089628 or WP_004089106 or WP_004085289.
- 3haACP c (3R)-3-Hydroxyacyl-[acyl-carrier protein] => but2eACP c But-2-enoyl-[acyl-carrier protein] + h2o c H2O H2O in the cytosol. 3haACP c→but2eACP c+h2o c (EC 4.2.1.58), encoded by WP_004088753 or WP_004089335.
- h c H+ + nadph c Nicotinamide adenine dinucleotide phosphate - reduced + 3ooctdACP c 3-Oxooctadecanoyl-[acyl-carrier protein] <=> 3hoctaACP c (R)-3-Hydroxyoctadecanoyl-[acyl-carrier protein] + nadp c Nicotinamide adenine dinucleotide phosphate in the cytosol. 3ooctdACP c+h c+nadph c⇌3hoctaACP c+nadp c (EC 1.1.1.100), encoded by WP_004087583 or WP_012382419 or WP_004083473 or WP_004089628 or WP_004089106 or WP_004085289.
- 3hoctaACP c (R)-3-Hydroxyoctadecanoyl-[acyl-carrier protein] => toctd2eACP c Trans-octadec-2-enoyl-[acyl-carrier protein] + h2o c H2O H2O in the cytosol. 3hoctaACP c→h2o c+toctd2eACP c (EC 4.2.1.61), encoded by WP_004088753 or WP_004089335.
- h c H+ + nadph c Nicotinamide adenine dinucleotide phosphate - reduced + 3oddecACP c 3-Oxododecanoyl-[acyl-carrier protein] <=> nadp c Nicotinamide adenine dinucleotide phosphate + 3hddecACP c (R)-3-Hydroxydodecanoyl-[acyl-carrier protein] in the cytosol. 3oddecACP c+h c+nadph c⇌3hddecACP c+nadp c (EC 1.1.1.100, 2.3.1.86, 2.3.1.85), encoded by WP_004087583 or WP_012382419 or WP_004083473 or WP_004089628 or WP_004089106 or WP_004085289.
- 3hddecACP c (R)-3-Hydroxydodecanoyl-[acyl-carrier protein] => tddec2eACP c Trans-Dodec-2-enoyl-[acyl-carrier protein] + h2o c H2O H2O in the cytosol. 3hddecACP c→h2o c+tddec2eACP c (EC 2.3.1.86, 2.3.1.85, 4.2.1.59, 4.2.1.58, 4.2.1.60, 4.2.1.61), encoded by WP_004088753 or WP_004089335.
- h c H+ + nadph c Nicotinamide adenine dinucleotide phosphate - reduced + 3omrsACP c 3-Oxotetradecanoyl-[acyl-carrier protein] <=> nadp c Nicotinamide adenine dinucleotide phosphate + 3hmrsACP c (R)-3-Hydroxytetradecanoyl-[acyl-carrier protein] in the cytosol. 3omrsACP c+h c+nadph c⇌3hmrsACP c+nadp c (EC 1.1.1.100, 2.3.1.86, 2.3.1.85), encoded by WP_004087583 or WP_012382419 or WP_004083473 or WP_004089628 or WP_004089106 or WP_004085289.
- u3hga c UDP-3-O-(3-hydroxytetradecanoyl)-D-glucosamine + 3hmrsACP c (R)-3-Hydroxytetradecanoyl-[acyl-carrier protein] => h c H+ + ACP c Acyl carrier protein + u23ga c UDP-2,3-bis(3-hydroxytetradecanoyl)glucosamine in the cytosol. 3hmrsACP c+u3hga c→ACP c+h c+u23ga c (EC 2.3.1.191), encoded by WP_004089333.
- ocACP c Octanoyl-ACP (n-C8:0ACP) + h c H+ + malACP c Malonyl-[acyl-carrier protein] => co2 c CO2 CO2 + ACP c Acyl carrier protein + 3odecACP c 3-Oxodecanoyl-[acyl-carrier protein] in the cytosol. h c+malACP c+ocACP c→3odecACP c+ACP c+co2 c (EC 2.3.1.86), encoded by WP_011098136.
- h c H+ + nadph c Nicotinamide adenine dinucleotide phosphate - reduced + 3odecACP c 3-Oxodecanoyl-[acyl-carrier protein] <=> nadp c Nicotinamide adenine dinucleotide phosphate + 3hdecACP c (R)-3-Hydroxydecanoyl-[acyl-carrier protein] in the cytosol. 3odecACP c+h c+nadph c⇌3hdecACP c+nadp c (EC 1.1.1.100, 2.3.1.86, 2.3.1.85), encoded by WP_004087583 or WP_012382419 or WP_004083473 or WP_004089628 or WP_004089106 or WP_004085289.
- 3hdecACP c (R)-3-Hydroxydecanoyl-[acyl-carrier protein] => tdec2eACP c Trans-Dec-2-enoyl-[acyl-carrier protein] + h2o c H2O H2O in the cytosol. 3hdecACP c→h2o c+tdec2eACP c (EC 2.3.1.86, 2.3.1.85, 4.2.1.59, 4.2.1.58, 4.2.1.60, 4.2.1.61), encoded by WP_004088753 or WP_004089335.
- tdec2eACP c Trans-Dec-2-enoyl-[acyl-carrier protein] <=> cdec3eACP c Cis-dec-3-enoyl-[acyl-carrier protein] (n-C10:1) in the cytosol. tdec2eACP c⇌cdec3eACP c, encoded by WP_004088753.
- h c H+ + malACP c Malonyl-[acyl-carrier protein] + cdec3eACP c Cis-dec-3-enoyl-[acyl-carrier protein] (n-C10:1) => co2 c CO2 CO2 + ACP c Acyl carrier protein + 3ocddec5eACP c 3-oxo-cis-dodec-5-enoyl-[acyl-carrier protein] in the cytosol. cdec3eACP c+h c+malACP c→3ocddec5eACP c+ACP c+co2 c (EC 2.3.1.41), encoded by WP_011098136.
- h c H+ + nadph c Nicotinamide adenine dinucleotide phosphate - reduced + 3ocddec5eACP c 3-oxo-cis-dodec-5-enoyl-[acyl-carrier protein] => nadp c Nicotinamide adenine dinucleotide phosphate + 3hcddec5eACP c (R)-3-hydroxy-cis-dodec-5-enoyl-[acyl-carrier protein] in the cytosol. 3ocddec5eACP c+h c+nadph c→3hcddec5eACP c+nadp c (EC 1.1.1.100), encoded by WP_004087583 or WP_012382419 or WP_004083473 or WP_004089628 or WP_004089106 or WP_004085289.
- 3hcddec5eACP c (R)-3-hydroxy-cis-dodec-5-enoyl-[acyl-carrier protein] => t3c5ddeceACP c Trans-3-cis-5-dodecenoyl-[acyl-carrier protein] + h2o c H2O H2O in the cytosol. 3hcddec5eACP c→h2o c+t3c5ddeceACP c (EC 4.2.1.61), encoded by WP_004088753 or WP_004089335.
- h c H+ + nadph c Nicotinamide adenine dinucleotide phosphate - reduced + 3opalmACP c 3-Oxohexadecanoyl-[acyl-carrier protein] <=> 3hpalmACP c R-3-hydroxypalmitoyl-[acyl-carrier protein] + nadp c Nicotinamide adenine dinucleotide phosphate in the cytosol. 3opalmACP c+h c+nadph c⇌3hpalmACP c+nadp c (EC 1.1.1.100, 2.3.1.86, 2.3.1.85), encoded by WP_004087583 or WP_012382419 or WP_004083473 or WP_004089628 or WP_004089106 or WP_004085289.
- 3hpalmACP c R-3-hydroxypalmitoyl-[acyl-carrier protein] => h2o c H2O H2O + tpalm2eACP c Trans-Hexadec-2-enoyl-[acyl-carrier protein] in the cytosol. 3hpalmACP c→h2o c+tpalm2eACP c (EC 2.3.1.86, 2.3.1.85, 4.2.1.59, 4.2.1.61), encoded by WP_004088753 or WP_004089335.
- pi c Phosphate + nadp c Nicotinamide adenine dinucleotide phosphate + acg5sa c N-Acetyl-L-glutamate 5-semialdehyde <=> acg5p c N-Acetyl-L-glutamyl 5-phosphate + h c H+ + nadph c Nicotinamide adenine dinucleotide phosphate - reduced in the cytosol. acg5sa c+nadp c+pi c⇌acg5p c+h c+nadph c (EC 1.2.1.38), encoded by WP_011097577.
- 2mbcoa c 2-Methylbutanoyl-CoA + 16 h c H+ + 11 nadph c Nicotinamide adenine dinucleotide phosphate - reduced + 6 malcoa c Malonyl CoA C24H33N7O19P3S => 6 co2 c CO2 CO2 + 11 nadp c Nicotinamide adenine dinucleotide phosphate + fa10 c Fatty acid (Anteiso-C17:1) + 5 h2o c H2O H2O + 7 coa c Coenzyme A in the cytosol. 16.0h c+6.0malcoa c+11.0nadph c+2mbcoa c→6.0co2 c+7.0coa c+5.0h2o c+11.0nadp c+fa10 c (EC 2.3.1.41), no gene assigned.
- ac c Acetate + atp c ATP C10H12N5O13P3 + coa c Coenzyme A => amp c AMP C10H12N5O7P + accoa c Acetyl-CoA + ppi c Diphosphate in the cytosol. ac c+atp c+coa c→accoa c+amp c+ppi c (EC 6.2.1.1), encoded by WP_004088285.
- accoa c Acetyl-CoA + gam1p c D-Glucosamine 1-phosphate => h c H+ + acgam1p c N-Acetyl-D-glucosamine 1-phosphate + coa c Coenzyme A in the cytosol. accoa c+gam1p c→acgam1p c+coa c+h c (EC 2.3.1.4, 2.3.1.157), encoded by WP_172632651.
- utp c UTP C9H11N2O15P3 + h c H+ + acgam1p c N-Acetyl-D-glucosamine 1-phosphate => uacgam c UDP-N-acetyl-D-glucosamine + ppi c Diphosphate in the cytosol. acgam1p c+h c+utp c→ppi c+uacgam c (EC 2.7.7.23), encoded by WP_172632651.
- uacgam c UDP-N-acetyl-D-glucosamine + uagmda c Undecaprenyl-diphospho-N-acetylmuramoyl-L-alanyl-D-glutamyl-meso-2,6-diaminopimeloyl-D-alanyl-D-alanine => uaagmda c Undecaprenyl-diphospho-N-acetylmuramoyl-(N-acetylglucosamine)-L-ala-D-glu-meso-2,6-diaminopimeloyl-D-ala-D-ala + h c H+ + udp c UDP C9H11N2O12P2 in the cytosol. uacgam c+uagmda c→h c+uaagmda c+udp c (EC 2.4.1.227), encoded by WP_012382750.